Methionine and cysteine metabolism in Escherichia coli 180050
Subsystem of AGORA2 Escherichia coli 180050, a genome-scale metabolic model of Escherichia coli 180050, version 2.01. It holds 31 reactions and 39 genes.

1. homoserine O-succinyltransferase, EC 2.3.1.46
   L-homoserine + Succinyl-CoA -> CoA + O-Succinyl-L-homoserine  (cytosol)
   Genes: 1116103.3.4438.peg

2. O-succinylhomoserine lyase reversible, EC 4.2.99.9
   L-cysteine + O-Succinyl-L-homoserine <-> L-cystathionine + H+ + Succinate  (cytosol)
   Genes: EC180050_RS22090 or WP_001295694.1

3. cystathionine b-lyase, EC 4.4.1.8
   L-cystathionine + H2O -> L-homocysteine + Ammonium + Pyruvate  (cytosol)
   Genes: EC180050_RS17220

4. Cystathionine Beta-Synthase, EC 4.2.1.22
   L-homocysteine + L-serine -> L-cystathionine + H2O  (cytosol)
   Genes: 1116103.3.2730_5.peg or 1116103.3.2738_7.peg

5. homocysteine S-methyltransferase, EC 2.1.1.10
   S-Adenosyl-L-methionine + L-homocysteine -> S-Adenosyl-L-homocysteine + H+ + L-methionine  (cytosol)
   Genes: 1116103.3.63.peg

6. Methyltransferase, EC 2.1.1.-
   5 Methyltetrahydropteroyltri L glutamate + S-Adenosyl-L-homocysteine + H+ <-> S-Adenosyl-L-methionine + Tetrahydropteroyltri L glutamate  (cytosol)
   Genes: EC180050_RS21505 or WP_001742467.1

7. S-adenosyl-L-methionine:(S)-coclaurine-N-methyltransferase
   S-Adenosyl-L-methionine + (S)-Coclaurine <-> S-Adenosyl-L-homocysteine + H+ + (S)-N-Methylcoclaurine  (cytosol)
   Genes: WP_001286597.1 or EC180050_RS08795

8. S-adenosylhomocysteine nucleosidase reversible, EC 3.2.2.9
   S-Adenosyl-L-homocysteine + H2O <-> Adenine + S-Ribosyl-L-homocysteine  (cytosol)
   Genes: EC180050_RS01315 and EC180050_RS01315

9. S-ribosylhomocysteine cleavage enzyme, EC 4.4.1.21
   S-Ribosyl-L-homocysteine -> 4,5-dihydroxy-2,3-pentanedione + L-homocysteine  (cytosol)
   Genes: WP_001130211.1 or EC180050_RS15220

10. Homocysteine Methyltransferase, EC 2.1.1.10
   L-homocysteine + S-Methyl-L-methionine -> H+ + 2 L-methionine  (cytosol)
   Genes: WP_000081352.1 or EC180050_RS00330

11. Methionine Adenosyltransferase, EC 2.5.1.6
   ATP + H2O + L-methionine -> S-Adenosyl-L-methionine + phosphate + Diphosphate  (cytosol)
   Genes: EC180050_RS16810

12. S-adenosyl-L-methionine:S-adenosyl-L-methionine 3-amino-3-carboxypropyltransferase
   3 S-Adenosyl-L-methionine <-> 3 5-Methylthioadenosine + 4 H+ + Nicotianamine  (cytosol)
   Genes: EC180050_RS13860

13. methionine g lyase, EC 4.4.1.11
   H2O + L-methionine -> 2-Oxobutanoate + Methanethiol + Ammonium  (cytosol)
   Genes: EC180050_RS11380

14. O-succinylhomoserine lyase (elimination), reversible, EC 4.2.99.9
   H2O + O-Succinyl-L-homoserine <-> 2-Oxobutanoate + H+ + Ammonium + Succinate  (cytosol)
   Genes: EC180050_RS22090 or WP_001295694.1

15. L-methionine methanethiol-lyase
   L-methionine <-> 2-Aminobut-2-enoate + Methanethiol  (cytosol)
   Genes: EC180050_RS11380

16. L-methionine-S-oxide reductase, reversible, EC 1.8.4.13, 1.8.4.14
   L-Methionine Sulfoxide + Reduced thioredoxin <-> H2O + L-methionine + Oxidized thioredoxin  (cytosol)
   Genes: EC180050_RS23625

17. cysteine synthase (Thiosulfate), EC 2.5.1.47
   O-Acetyl-L-serine + Reduced thioredoxin + thiosulfate(2-) <-> Acetate + L-cysteine + H+ + Sulfite + Oxidized thioredoxin  (cytosol)
   Genes: EC180050_RS13860

18. Cysteine Desulfhydrase, EC 4.4.1.1
   L-cysteine + H2O -> Hydrogen sulfide + Ammonium + Pyruvate  (cytosol)
   Genes: EC180050_RS17220

19. cysteine synthase, EC 2.5.1.47
   O-Acetyl-L-serine + Hydrogen sulfide -> Acetate + L-cysteine + H+  (cytosol)
   Genes: 1116103.3.2730_5.peg or 1116103.3.2738_7.peg

20. Cysteine Transaminase, EC 2.6.1.1, 2.6.1.3
   2-Oxoglutarate + L-cysteine <-> L-glutamate + 3-mercaptopyruvate  (cytosol)
   Genes: WP_001646027.1

21. 2-keto-4-methylthiobutyrate transamination, EC 2.6.1.5, 2.6.1.57
   2-keto-4-methylthiobutyrate + L-glutamate -> 2-Oxoglutarate + L-methionine  (cytosol)
   Genes: EC180050_RS03585

22. 3-Mercaptopyruvate:Cyanide Sulfurtransferase, EC 2.8.1.2
   3-mercaptopyruvate + Sulfite -> Pyruvate + thiosulfate(2-)  (cytosol)
   Genes: EC180050_RS04690 or WP_001741434.1

23. 3-sulfolactate bisulfite-lyase
   3-Sulfolactate <-> H+ + Pyruvate + Sulfite  (cytosol)
   Genes: WP_001237796.1 or EC180050_RS09755

24. 3-Mercaptolactate:NAD+ Oxidoreductase, EC 1.1.1.27
   3-Mercaptolactate + NAD+ <-> H+ + 3-mercaptopyruvate + NADH  (cytosol)
   Genes: EC180050_RS20345

25. 3-Mercaptopyruvate Sulfurtransferase, EC 2.8.1.2
   hydrogen cyanide + 3-mercaptopyruvate -> H+ + Pyruvate + thiocyanate  (cytosol)
   Genes: WP_001741434.1 or EC180050_RS04690

26. O-Acetyl-L-homoserine succinate-lyase (adding cysteine), EC 2.5.1.48
   O-Acetyl-L-homoserine + L-cysteine -> Acetate + L-cystathionine + H+  (cytosol)
   Genes: 1116103.3.4368.peg

27. Methionine Synthase, EC 2.1.1.13
   5-Methyltetrahydrofolate + L-homocysteine -> H+ + L-methionine + 5,6,7,8-Tetrahydrofolate  (cytosol)
   Genes: 1116103.3.4446.peg

28. 5 methyltetrahydropteroyltriglutamate homocysteine S methyltransferase, EC 2.1.1.14
   5 Methyltetrahydropteroyltri L glutamate + L-homocysteine -> L-methionine + Tetrahydropteroyltri L glutamate  (cytosol)
   Genes: 1116103.3.4247_18.peg

29. RE3009C
   Phosphoadenosine phosphosulfate + Reduced thioredoxin -> 2 H+ + adenosine 3,5-bismonophosphate(4-) + Sulfite + Oxidized thioredoxin  (cytosol)
   Genes: (unknown gene and EC180050_RS15600) or (WP_000213028.1 or WP_001741773.1)

30. Serine acetyltransferase (EC 2.3.1.30)
   Acetyl-CoA + L-serine -> O-Acetyl-L-serine + CoA  (cytosol)
   Genes: 1116103.3.4027_1.peg or 1116103.3.460_4.peg

31. L-Serine Ammonia-Lyase Ec:4.3.1.17
   L-serine -> Ammonium + Pyruvate  (cytosol)
   Genes: WP_000624298.1 or ((EC180050_RS15780 or EC180050_RS10760 or EC180050_RS17770) and (EC180050_RS15780 or EC180050_RS10760 or EC180050_RS17770))

Genes: EC180050_RS21505, WP_001742467.1, EC180050_RS01315, WP_001286597.1, EC180050_RS08795, EC180050_RS13860, EC180050_RS17220, 1116103.3.2730_5.peg, 1116103.3.2738_7.peg, WP_001646027.1, 1116103.3.63.peg, WP_000081352.1, EC180050_RS00330, EC180050_RS04690, WP_001741434.1, 1116103.3.4438.peg, EC180050_RS20345, EC180050_RS16810, 1116103.3.4368.peg, EC180050_RS11380, 1116103.3.4446.peg, EC180050_RS23625, 1116103.3.4247_18.peg, EC180050_RS15600, WP_000213028.1, WP_001741773.1, WP_001130211.1, EC180050_RS15220, 1116103.3.4027_1.peg, 1116103.3.460_4.peg, EC180050_RS22090, WP_001295694.1, WP_001237796.1, EC180050_RS09755, EC180050_RS03585, WP_000624298.1, EC180050_RS15780, EC180050_RS10760, EC180050_RS17770